AGORA2 Escherichia coli KTE59: Pyrimidine catabolism
Organism: Escherichia coli KTE59
16 reactions and 22 genes.

1. ATP:2-deoxy-5-hydroxymethylcytidine-5-diphosphate phosphotransferase (2DOHMC5DPT)
   2-Deoxy-5-hydroxymethylcytidine-5-diphosphate + ATP <=> 2-Deoxy-5-hydroxymethylcytidine-5-triphosphate + ADP  (cytosol)
   Genes: WP_000963841.1

2. Cytosine Deaminase (CSND), EC 3.5.4.1
   cytosine + H2O + H+ => Ammonium + uracil  (cytosol)
   Genes: A1SQ_RS19485 or WP_000069181.1
   Rhea 20608; KEGG R00974; MetaNetX MNXR96927

3. Pyrimidine-Nucleoside Phosphorylase (Uracil) (PYNP2r), EC 2.4.2.2, 2.4.2.3
   phosphate + Uridine <=> alpha-D-Ribose 1-phosphate + uracil  (cytosol)
   Genes: WP_000045178.1 or A1SQ_RS00925
   Rhea 24391; KEGG R01876; MetaNetX MNXR103377

4. dCTP aminohydrolase (dUMP-forming) (DCTPAH)
   dCTP + 2 H2O => dUMP + Ammonium + Diphosphate  (cytosol)
   Genes: A1SQ_RS10305 or WP_000553553.1
   MetaNetX MNXR93919

5. 5-Nucleotidase (dUMP) (NTD1), EC 3.1.3.5, 3.1.3.89
   dUMP + H2O => Deoxyuridine + phosphate  (cytosol)
   Genes: (A1SQ_RS18880 or A1SQ_RS00375 or A1SQ_RS00380 or A1SQ_RS00365) or A1SQ_RS07425
   Rhea 29358; KEGG R02102; MetaNetX MNXR102028

6. Dihydropyrimidinase (5, 6-Dihydrouracil) (DHPM1), EC 3.5.2.2
   5,6-dihydrouracil + H2O => N-carbamoyl-beta-alaninate + H+  (cytosol)
   Genes: A1SQ_RS22500 or A1SQ_RS11275
   Rhea 16124; KEGG R02269; MetaNetX MNXR97432

7. Dihydropyrimidinase (Dihydrothymine) (DHPM2), EC 3.5.2.2
   5,6-dihydrothymine + H2O => 3-Ureidoisobutyrate + H+  (cytosol)
   Genes: A1SQ_RS22500 or A1SQ_RS11275
   MetaNetX MNXR97433

8. DUTP Diphosphatase (DUTPDP), EC 3.6.1.-, 3.6.1.23, 3.6.1.9
   dUTP + H2O => dUMP + H+ + Diphosphate  (cytosol)
   Genes: (WP_000976066.1 or A1SQ_RS02585) or (WP_001305111.1 or A1SQ_RS05395 or WP_000892317.1)
   Rhea 10251; KEGG R02100; MetaNetX MNXR97822

9. 5-Methylcytosine aminohydrolase (MCSNAH1r), EC 3.5.4.1
   5-Methylcytosine + H2O + H+ => Ammonium + Thymine  (cytosol)
   Genes: A1SQ_RS19485 or WP_000069181.1
   MetaNetX MNXR83288

10. Thymidine Phosphorylase (TMDPP), EC 2.4.2.2, 2.4.2.4
   phosphate + Thymidine <=> 2-Deoxy-D-ribose 1-phosphate + Thymine  (cytosol)
   Genes: A1SQ_RS21215 or WP_000477811.1
   KEGG R01570; MetaNetX MNXR104887

11. 5-Nucleotidase (UMP) (NTD2), EC 3.1.3.5
   H2O + UMP => phosphate + Uridine  (cytosol)
   Genes: A1SQ_RS18880 or A1SQ_RS00375 or A1SQ_RS00380 or A1SQ_RS00365
   Rhea 29362; KEGG R00963; MetaNetX MNXR102032

12. 5-Nucleotidase (dCMP) (NTD3), EC 3.1.3.5, 3.1.3.89
   dCMP + H2O => Deoxycytidine + phosphate  (cytosol)
   Genes: A1SQ_RS18880 or A1SQ_RS00375 or A1SQ_RS00380 or A1SQ_RS00365
   Rhea 29366; KEGG R01664; MetaNetX MNXR102033

13. Deoxycytidine Deaminase (DCYTD), EC 3.5.4.5
   Deoxycytidine + H2O + H+ => Deoxyuridine + Ammonium  (cytosol)
   Genes: (A1SQ_RS10305 or WP_000553553.1) or A1SQ_RS18630
   Rhea 13436; KEGG R02485; MetaNetX MNXR97207

14. 5-Nucleotidase (CMP) (NTD4), EC 3.1.3.5, 3.1.3.91
   CMP + H2O => Cytidine + phosphate  (cytosol)
   Genes: A1SQ_RS00365 or A1SQ_RS00380 or A1SQ_RS00375 or A1SQ_RS18880
   Rhea 29370; KEGG R00511; MetaNetX MNXR102034

15. Cytidine Deaminase (CYTD), EC 3.5.4.5
   Cytidine + H2O + H+ => Ammonium + Uridine  (cytosol)
   Genes: (A1SQ_RS10305 or WP_000553553.1) or A1SQ_RS18630
   Rhea 16072; KEGG R01878; MetaNetX MNXR97039

16. 5-Nucleotidase (dTMP) (NTD5), EC 3.1.3.35, 3.1.3.5, 3.1.3.89
   dTMP + H2O => phosphate + Thymidine  (cytosol)
   Genes: A1SQ_RS18880 or A1SQ_RS00375 or A1SQ_RS00380 or A1SQ_RS00365
   Rhea 11083; KEGG R01569; MetaNetX MNXR102035